A KEGG organism pathway
Organism: Pseudomonas sp. AN-1 (Prokaryotes > Bacteria > other Gammaproteobacteria > Pseudomonas)
The steps and any description are KEGG's general ones. This genome's genes are matched to them by orthology.
Only part of this genome's gene assignments is listed here.

[Genes]
SK095_07760: NADP-dependent isocitrate dehydrogenase [K00031; EC 1.1.1.42]
SK095_13045: hydroxymethylglutaryl-CoA lyase [K01640; EC 4.1.3.4]
SK095_02200: CaiB\/BaiF CoA-transferase family protein [K01796; EC 5.1.99.4]
fadD1 (SK095_10585): (GenBank) long-chain-fatty-acid--CoA ligase FadD1 [K01897; EC 6.2.1.3]
nudC (SK095_07860): (GenBank) NAD(+) diphosphatase [K03426; EC 3.6.1.22]
sodB (SK095_19860): (GenBank) superoxide dismutase [Fe] [K04564; EC 1.15.1.1]

The pathway described above: Peroxisome - Pseudomonas sp. AN-1
KEGG pathway psao04146
Class: Cellular Processes > Transport and catabolism
